One subsystem of SRR9220190.asm1 (Gibbons-Lab/2021_microbiome_course_data), a genome-scale metabolic model of an organism or community that the file does not name: 11 reactions and 3 genes.
The model file names no subsystems; reactions are grouped by the subsystem or pathway that their identifiers have in BiGG, VMH, KEGG or MetaCyc, so a group may be only a fragment of its pathway.

reaction | equation | compartment | EC | gene rule | PMID
Phosphoribosylpyrophosphate synthetase | ATP + Alpha-D-Ribose 5-phosphate ⇌ AMP + H+ + 5-Phospho-alpha-D-ribose 1-diphosphate | cytosol | 2.7.6.1 | k141_325_24 or k141_852_18 | -
ATP phosphoribosyltransferase | ATP + 5-Phospho-alpha-D-ribose 1-diphosphate → Diphosphate + 1-(5-Phosphoribosyl)-ATP | cytosol | 2.4.2.17 | - | -
Phosphoribosyl-ATP pyrophosphatase | H2O + 1-(5-Phosphoribosyl)-ATP → H+ + Diphosphate + 1-(5-Phosphoribosyl)-AMP | cytosol | 3.6.1.31 | - | -
Histidinol-phosphatase | H2O + L-Histidinol phosphate → L-Histidinol + Phosphate | cytosol | 3.1.3.15 | - | -
Histidinol dehydrogenase, cytosol | H2O + L-Histidinol + 2 Nicotinamide adenine dinucleotide → 3 H+ + L-Histidine + 2 Nicotinamide adenine dinucleotide - reduced | cytosol | 1.1.1.23 | - | -
Histidase r | L-Histidine → Ammonium + Urocanate | cytosol | 4.3.1.3 | - | -
Urocanase | H2O + Urocanate → 4-Imidazolone-5-propanoate | cytosol | 4.2.1.49 | - | -
Imidazolonepropionase | 4-Imidazolone-5-propanoate + H2O → N-Formimidoyl-L-glutamate | cytosol | 3.5.2.7 | k141_729_93 | -
Formimidoylglutamase | N-Formimidoyl-L-glutamate + H2O → Formamide + L-Glutamate | cytosol | 3.5.3.8 | - | -
1-(5-phosphoribosyl)-5-[(5-phosphoribosylamino)methylideneamino)imidazole-4-carboxamide isomerase | 1-(5-Phosphoribosyl)-5-[(5-phosphoribosylamino)methylideneamino]imidazole-4-carboxamide ⇌ 5-[(5-phospho-1-deoxyribulos-1-ylamino)methylideneamino]-1-(5-phosphoribosyl)imidazole-4-carboxamide | cytosol | 5.3.1.16 | - | -
Imidazole-glycerol-3-phosphate synthase | L-Glutamine + 5-[(5-phospho-1-deoxyribulos-1-ylamino)methylideneamino]-1-(5-phosphoribosyl)imidazole-4-carboxamide → 5-Amino-1-(5-Phospho-D-ribosyl)imidazole-4-carboxamide + D-erythro-1-(Imidazol-4-yl)glycerol 3-phosphate + L-Glutamate + H+ | cytosol | 2.4.2.-, 4.1.3.- | - | -

Genes: k141_729_93, k141_325_24, k141_852_18

Subsystem: Histidine metabolism